KBase model GCF_000227705.2: Alanine, aspartate and glutamate metabolism
Organism: Thermobacillus composti KWC4
11 reactions and 21 genes.
The model file names no subsystems; reactions are grouped by the subsystem or pathway that their identifiers have in BiGG, VMH, KEGG or MetaCyc, so a group may be only a fragment of its pathway.

1. L-Alanine:NAD+ oxidoreductase (deaminating) (rxn00278_c0), EC 1.4.1.1
   H2O + NAD + L-Alanine ⇌ NADH + NH3 + Pyruvate + H+  (cytosol)
   Genes: THECO_RS16160

2. L-Aspartic acid:oxygen oxidoreductase (deaminating) (rxn00262_c0), EC 1.4.3.16, 1.4.3.2
   H2O + O2 + L-Aspartate → NH3 + H2O2 + Oxaloacetate  (cytosol)
   Genes: THECO_RS17890

3. L-Aspartate:2-oxoglutarate aminotransferase (rxn00260_c0), EC 2.6.1.1
   2-Oxoglutarate + L-Aspartate ⇌ L-Glutamate + Oxaloacetate  (cytosol)
   Genes: THECO_RS17390 and THECO_RS04085 and THECO_RS05470 and THECO_RS04530 and THECO_RS05815 and THECO_RS05395

4. L-glutamine:D-fructose-6-phosphate isomerase (deaminating) (rxn00555_c0), EC 2.6.1.16
   L-Glutamine + D-fructose-6-phosphate ⇌ L-Glutamate + D-Glucosamine phosphate  (cytosol)
   Genes: THECO_RS01680

5. L-Glutamate:ammonia ligase (ADP-forming) (rxn00187_c0), EC 6.3.1.2
   ATP + NH3 + L-Glutamate → ADP + Phosphate + L-Glutamine + H+  (cytosol)
   Genes: THECO_RS13085 and THECO_RS08545

6. L-aspartate:L-glutamine amido-ligase (AMP-forming) (rxn00416_c0), EC 6.3.5.4
   H2O + ATP + L-Aspartate + L-Glutamine → PPi + AMP + L-Glutamate + 2 H+ + L-Asparagine  (cytosol)
   Genes: THECO_RS15505 and THECO_RS12580

7. L-Glutamate:NADP+ oxidoreductase (deaminating) (rxn00184_c0), EC 1.4.1.3, 1.4.1.4
   H2O + NADP + L-Glutamate ⇌ NADPH + NH3 + 2-Oxoglutarate + H+  (cytosol)
   Genes: THECO_RS05290

8. L-Glutamate:NADP+ oxidoreductase (transaminating) (rxn00085_c0), EC 1.4.1.13
   NADP + 2 L-Glutamate ⇌ NADPH + 2-Oxoglutarate + L-Glutamine + H+  (cytosol)
   Genes: THECO_RS15340 and THECO_RS08360 and THECO_RS09615 and THECO_RS06955

9. L-Asparagine amidohydrolase (rxn00342_c0), EC 3.5.1.1, 3.5.1.38
   H2O + L-Asparagine → NH3 + L-Aspartate  (cytosol)
   Genes: THECO_RS19085

10. L-Citrulline:L-aspartate ligase (AMP-forming) (rxn01434_c0), EC 6.3.4.5
   ATP + L-Aspartate + Citrulline ⇌ PPi + AMP + 2 H+ + L-Argininosuccinate  (cytosol)
   Genes: THECO_RS00905

11. 2-(Nomega-L-arginino)succinate arginine-lyase (fumarate-forming) (rxn00802_c0), EC 4.3.2.1
   L-Argininosuccinate ⇌ L-Arginine + Fumarate  (cytosol)
   Genes: THECO_RS00910